One subsystem of Caulobacter crescentus CB15 SEED model (ModelSEED/ProjectNotebooks), a genome-scale metabolic model of Caulobacter vibrioides CB15: 9 reactions and 10 genes.

1. N2-Acetyl-L-ornithine:2-oxoglutarate aminotransferase, EC 2.6.1.11
   2-Oxoglutarate + N-Acetylornithine ⇌ L-Glutamate + 2-Acetamido-5-oxopentanoate  (cytosol)
   Genes: peg.2226 or peg.582

2. N2-Acetyl-L-ornithine:L-glutamate N-acetyltransferase, EC 2.3.1.35
   L-Glutamate + N-Acetylornithine ⇌ Ornithine + N-Acetyl-L-glutamate  (cytosol)
   Genes: peg.3040

3. Carbamoyl-phosphate:L-ornithine carbamoyltransferase, EC 2.1.3.3
   Ornithine + Carbamoylphosphate → Phosphate + 2 H+ + Citrulline  (cytosol)
   Genes: peg.2225

4. L-Citrulline:L-aspartate ligase (AMP-forming), EC 6.3.4.5
   ATP + L-Aspartate + Citrulline ⇌ PPi + AMP + L-Argininosuccinate  (cytosol)
   Genes: peg.128

5. N-(L-Argininosuccinate) arginie-lyase, EC 4.3.2.1
   L-Argininosuccinate ⇌ L-Arginine + Fumarate  (cytosol)
   Genes: peg.2194

6. N2-Acetyl-L-ornithine amidohydrolase, EC 3.5.1.14
   H2O + N-Acetylornithine ⇌ Acetate + Ornithine  (cytosol)
   Genes: peg.3605

7. ATP:N-acetyl-L-glutamate 5-phosphotransferase, EC 2.7.2.8
   ATP + H+ + N-Acetyl-L-glutamate ⇌ ADP + n-acetylglutamyl-phosphate  (cytosol)
   Genes: peg.282 or peg.3457

8. N-Acetyl-L-glutamate-5-semialdehyde:NADP+ 5-oxidoreductase, EC 1.2.1.38
   NADPH + n-acetylglutamyl-phosphate → NADP + Phosphate + 2-Acetamido-5-oxopentanoate  (cytosol)
   Genes: peg.1371

9. Acetyl-CoA:L-glutamate N-acetyltransferase, EC 2.3.1.1
   Acetyl-CoA + L-Glutamate → CoA + H+ + N-Acetyl-L-glutamate  (cytosol)
   Genes: peg.3040

Genes: peg.2194, peg.128, peg.2226, peg.582, peg.2225, peg.3605, peg.3040, peg.282, peg.3457, peg.1371

Subsystem: Arginine Biosynthesis